One subsystem of AGORA 1.03 Bacillus firmus DS1, a genome-scale metabolic model of Bacillus firmus DS1: 27 reactions and 27 genes.

1. Methyltransferase
   5 Methyltetrahydropteroyltri L glutamate + S-Adenosyl-L-homocysteine + H+ ⇌ S-Adenosyl-L-methionine + Tetrahydropteroyltri L glutamate  (cytosol)
   Genes: g.209412.CDS.281

2. S-adenosylhomocysteine nucleosidase reversible, EC 3.2.2.9
   S-Adenosyl-L-homocysteine + H2O ⇌ Adenine + S-Ribosyl-L-homocysteine  (cytosol)
   Genes: (g.209412.CDS.2035 or g.209412.CDS.3015) and (g.209412.CDS.3015 or g.209412.CDS.2035)

3. S-ribosylhomocysteine cleavage enzyme, EC 4.4.1.21
   S-Ribosyl-L-homocysteine → 4,5-dihydroxy-2,3-pentanedione + L-homocysteine  (cytosol)
   Genes: g.209412.CDS.3189

4. O-Acetyl-L-homoserine acetate-lyase
   O-Acetyl-L-homoserine + Reduced thioredoxin + thiosulfate(2-) ⇌ acetate + H+ + L-homocysteine + Sulfite + Oxidized thioredoxin  (cytosol)
   Genes: g.209412.CDS.795 or g.209412.CDS.2617

5. cysteine synthase (Thiosulfate)
   O-Acetyl-L-serine + Reduced thioredoxin + thiosulfate(2-) ⇌ acetate + L-cysteine + H+ + Sulfite + Oxidized thioredoxin  (cytosol)
   Genes: g.209412.CDS.4894 or g.209412.CDS.3464 or g.209412.CDS.4936

6. Cysteine Desulfhydrase, EC 4.4.1.1, 4.4.1.28, 4.4.1.8
   L-cysteine + H2O → Hydrogen sulfide + Ammonium + pyruvate  (cytosol)
   Genes: g.209412.CDS.3235

7. O-acetylhomoserine (thiol)-lyase, EC 2.5.1.49
   O-Acetyl-L-homoserine + Hydrogen sulfide → acetate + H+ + L-homocysteine  (cytosol)
   Genes: g.209412.CDS.2617 or g.209412.CDS.795

8. Methionine Synthase, EC 2.1.1.13
   5-Methyltetrahydrofolate + L-homocysteine → H+ + L-methionine + 5,6,7,8-Tetrahydrofolate  (cytosol)
   Genes: g.209412.CDS.2946

9. Methionine Adenosyltransferase, EC 2.5.1.6
   ATP + H2O + L-methionine → S-Adenosyl-L-methionine + phosphate + Diphosphate  (cytosol)
   Genes: g.209412.CDS.3217

10. 5 methyltetrahydropteroyltriglutamate homocysteine S methyltransferase
   5 Methyltetrahydropteroyltri L glutamate + L-homocysteine → L-methionine + Tetrahydropteroyltri L glutamate  (cytosol)
   Genes: g.209412.CDS.281

11. cysteine synthase, EC 2.5.1.47, 2.5.1.65
   O-Acetyl-L-serine + Hydrogen sulfide → acetate + L-cysteine + H+  (cytosol)
   Genes: g.209412.CDS.4936 or g.209412.CDS.3464 or g.209412.CDS.4894

12. O-Acetyl-L-homoserine succinate-lyase (adding cysteine), EC 2.5.1.48
   O-Acetyl-L-homoserine + L-cysteine → acetate + L-cystathionine + H+  (cytosol)
   Genes: g.209412.CDS.3531

13. cystathionine b-lyase, EC 4.4.1.8
   L-cystathionine + H2O → L-homocysteine + Ammonium + pyruvate  (cytosol)
   Genes: g.209412.CDS.3235

14. O-succinylhomoserine lyase reversible
   L-cysteine + O-Succinyl-L-homoserine ⇌ L-cystathionine + H+ + Succinate  (cytosol)
   Genes: g.209412.CDS.3531

15. O-succinylhomoserine lyase (elimination), reversible, EC 2.5.1.48, 4.2.99.9, 4.3.1
   H2O + O-Succinyl-L-homoserine ⇌ 2-Oxobutanoate + H+ + Ammonium + Succinate  (cytosol)
   Genes: g.209412.CDS.3531

16. O-succinylhomoserine lyase (H2S), irreversible, EC 2.5.1.-, 2.5.1.48
   Hydrogen sulfide + O-Succinyl-L-homoserine → H+ + L-homocysteine + Succinate  (cytosol)
   Genes: g.209412.CDS.795 or g.209412.CDS.2617

17. sulfite reductase (NADPH2), EC 1.8.1.2
   3 H2O + Hydrogen sulfide + 3 NADP+ ⇌ 5 H+ + 3 NADPH + Sulfite  (cytosol)
   Genes: g.209412.CDS.2737 and g.209412.CDS.2610

18. Acireductone Dixoygenase 1 (Homo Sapiens)
   1,2-Dihydroxy-5-(methylthio)pent-1-en-3-one + O2 → 2-keto-4-methylthiobutyrate + Formate + H+  (cytosol)
   Genes: g.209412.CDS.1447

19. 2-keto-4-methylthiobutyrate transamination, EC 2.6.1.5, 2.6.1.57
   2-keto-4-methylthiobutyrate + L-glutamate(1-) → 2-Oxoglutarate + L-methionine  (cytosol)
   Genes: g.209412.CDS.1478

20. 2-Hydroxy-3-keto-5-methylthiopentenyl-1-phosphate isomerase
   2-Hydroxy-3-keto-5-methylthiopentenyl-1-phosphate → 2,3-diketo-5-methylthio-1-phosphopentane  (cytosol)
   Genes: g.209412.CDS.1284

21. homoserine O-trans-acetylase, EC 2.3.1.31
   Acetyl-CoA + L-homoserine ⇌ O-Acetyl-L-homoserine + CoA  (cytosol)
   Genes: g.209412.CDS.408

22. homoserine O-succinyltransferase, EC 2.3.1.46
   L-homoserine + Succinyl-CoA → CoA + O-Succinyl-L-homoserine  (cytosol)
   Genes: g.209412.CDS.3847

23. 3-Mercaptolactate:NAD+ Oxidoreductase
   3-Mercaptolactate + NAD+ ⇌ H+ + 3-mercaptopyruvate + NADH  (cytosol)
   Genes: g.209412.CDS.4837 or g.209412.CDS.4040

24. 3-Mercaptopyruvate Sulfurtransferase, EC 2.8.1.2
   hydrogen cyanide + 3-mercaptopyruvate → H+ + pyruvate + thiocyanate  (cytosol)
   Genes: g.209412.CDS.2780

25. RE3009C
   Phosphoadenosine phosphosulfate + Reduced thioredoxin → 2 H+ + adenosine 3,5-bismonophosphate(4-) + Sulfite + Oxidized thioredoxin  (cytosol)
   Genes: g.209412.CDS.2305 and g.209412.CDS.2305

26. Serine acetyltransferase (EC 2.3.1.30)
   Acetyl-CoA + L-serine → O-Acetyl-L-serine + CoA  (cytosol)
   Genes: g.209412.CDS.4516

27. L-Serine Ammonia-Lyase Ec:4.3.1.17
   L-serine → Ammonium + pyruvate  (cytosol)
   Genes: g.209412.CDS.4378 and g.209412.CDS.4727

Subsystem: Methionine and cysteine metabolism